One subsystem of Path2Models BMID000000141589, a genome-scale metabolic model of Bartonella clarridgeiae (strain CIP 104772 / 73): 25 reactions and 49 genes.
The model assigns no subsystems; reactions are grouped by the KEGG pathway of their KEGG reaction, so a group may be only a fragment of its pathway. Arrows are two-way because the pipeline did not curate directions.

- (6S)-5,6,7,8-tetrahydrofolate + N-formylmethionyl-tRNA(fMet) <=> 10-formyltetrahydrofolate(2-) + Met-tRNA(Met) in the intracellular. 10-Formyltetrahydrofolate:L-methionyl-tRNA N-formyltransferase (EC 2.1.2.9), encoded by BARCL_0084.
- H(+) + diphosphate(3-) + AMP + Met-tRNA(Met) <=> ATP + L-methionine zwitterion + tRNA(Met) in the intracellular. L-Methionine:tRNAMet ligase (AMP-forming) (EC 6.1.1.10), encoded by BARCL_0762 or MetaCyc_GC2L_791_MONOMER.
- H(+) + ATP + L-cysteine zwitterion + tRNA(Cys) <=> diphosphate(3-) + AMP + L-cysteinyl-tRNA(Cys) in the intracellular. L-Cysteine:tRNA(Cys) ligase (AMP-forming) (EC 6.1.1.16), encoded by BARCL_0534 or MetaCyc_GC2L_550_MONOMER.
- ATP + L-glutamate + tRNA(Glu) <=> diphosphate(3-) + AMP + L-glutamyl-tRNA(Glu) in the intracellular. L-glutamate:tRNA(Glu) ligase (AMP-forming) (EC 6.1.1.17, 6.1.1.24), encoded by BARCL_0855 or BARCL_0864 or MetaCyc_GC2L_893_MONOMER or MetaCyc_GC2L_902_MONOMER.
- H2O + ATP + L-glutamine zwitterion + L-glutamyl-tRNA(Glu) <=> 2 H(+) + ADP + L-glutamate + Gln-tRNA(Gln) + phosphate in the intracellular. Glu-tRNA(Gln):L-glutamine amido-ligase(ADP-forming) (EC 6.3.5.7), encoded by BARCL_0613 or BARCL_0784 or BARCL_0785 or MetaCyc_GC2L_632_MONOMER or MetaCyc_GC2L_815_MONOMER or MetaCyc_GC2L_816_MONOMER.
- H(+) + diphosphate(3-) + AMP + Gln-tRNA(Gln) <=> ATP + L-glutamine zwitterion + tRNA(Gln) in the intracellular. L-Glutamine:tRNA(Gln) ligase (AMP-forming) (EC 6.1.1.18), no gene assigned.
- H2O + ATP + L-glutamine zwitterion + L-aspartyl-tRNA(Asn) <=> 2 H(+) + ADP + L-glutamate + Asn-tRNA(Asn) + phosphate in the intracellular. Asp-tRNA(Asn):L-glutamine amido-ligase (ADP-forming) (EC 6.3.5.6), encoded by BARCL_0613 or BARCL_0784 or BARCL_0785.
- H(+) + diphosphate(3-) + AMP + Asn-tRNA(Asn) <=> L-asparagine zwitterion + ATP + tRNA(Asn) in the intracellular. L-Asparagine:tRNA(Asn) ligase (AMP-forming) (EC 6.1.1.22), no gene assigned.
- H(+) + ATP + tRNA(Gln) + L-glutamate <=> diphosphate(3-) + AMP + L-glutamyl-tRNA(Glu) in the intracellular. L-Glutamate:tRNA(Gln) ligase (AMP-forming) (EC 6.1.1.24), encoded by MetaCyc_GC2L_902_MONOMER.
- H(+) + diphosphate(3-) + AMP + L-isoleucyl-tRNA(Ile) <=> L-isoleucine zwitterion + ATP + tRNA(Ile) in the intracellular. L-Isoleucine:tRNA(Ile) ligase (AMP-forming) (EC 6.1.1.5), encoded by BARCL_0199 or MetaCyc_GC2L_202_MONOMER.
- H(+) + diphosphate(3-) + AMP + L-histidyl-tRNA(His) <=> L-histidine zwitterion + ATP + tRNA(His) in the intracellular. L-Histidine:tRNA(His) ligase (AMP-forming) (EC 6.1.1.21), encoded by BARCL_1148 or MetaCyc_GC2L_1197_MONOMER.
- H(+) + diphosphate(3-) + AMP + L-phenylalanyl-tRNA(Phe) <=> ATP + tRNA(Phe) + L-phenylalanine in the intracellular. L-Phenylalanine:tRNA(Ala) ligase (AMP-forming) (EC 6.1.1.20), encoded by BARCL_0092 or BARCL_0093 or MetaCyc_GC2L_92_MONOMER or MetaCyc_GC2L_93_MONOMER.
- 2 H(+) + diphosphate(3-) + AMP + Arg-tRNA(Arg) <=> ATP + L-argininium(1+) + tRNA(Arg) in the intracellular. L-Arginine:tRNA(Arg) ligase (AMP-forming) (EC 6.1.1.19), encoded by BARCL_0671 or MetaCyc_GC2L_691_MONOMER.
- H(+) + diphosphate(3-) + AMP + glycyl-tRNA(Gly) <=> glycine + ATP + tRNA(Gly) in the intracellular. glycine:tRNA(Gly) ligase (AMP-forming) (EC 6.1.1.14), encoded by BARCL_1047 or BARCL_1048 or MetaCyc_GC2L_1093_MONOMER or MetaCyc_GC2L_1094_MONOMER.
- ATP + L-aspartate(1-) + tRNA(Asp) <=> diphosphate(3-) + AMP + L-aspartyl-tRNA(Asn) in the intracellular. L-Aspartate:tRNA(Asp) ligase (AMP-forming) (EC 6.1.1.12, 6.1.1.23), encoded by BARCL_0686 or MetaCyc_GC2L_706_MONOMER.
- H(+) + diphosphate(3-) + AMP + L-seryl-tRNA(Ser) <=> ATP + L-serine + tRNA(Ser) in the intracellular. L-Serine:tRNA(Ser) ligase (AMP-forming) (EC 6.1.1.11), encoded by BARCL_1036 or MetaCyc_GC2L_1082_MONOMER.
- H(+) + ATP + L-serine + tRNA(Sec) <=> diphosphate(3-) + AMP + L-seryl-tRNA(Sec) in the intracellular. L-serine:tRNASec ligase (AMP-forming) (EC 6.1.1.11), encoded by BARCL_1036 or MetaCyc_GC2L_1082_MONOMER.
- H(+) + diphosphate(3-) + AMP + L-valyl-tRNA(Val) <=> L-valine zwitterion + ATP + tRNA(Val) in the intracellular. L-Valine:tRNAVal ligase (AMP-forming) (EC 6.1.1.9), encoded by BARCL_0948 or MetaCyc_GC2L_989_MONOMER.
- H(+) + diphosphate(3-) + AMP + Ala-tRNA(Ala) <=> ATP + L-alanine zwitterion + tRNA(Ala) in the intracellular. L-Alanine:tRNA(Ala) ligase (AMP-forming) (EC 6.1.1.7), encoded by BARCL_0908 or MetaCyc_GC2L_949_MONOMER.
- H(+) + ATP + L-lysinium(1+) + MNXM95609 <=> diphosphate(3-) + AMP + L-lysyl-tRNA(Lys) in the intracellular. L-Lysine:tRNALys ligase (AMP-forming) (EC 6.1.1.6), encoded by BARCL_0024 or MetaCyc_GC2L_24_MONOMER.
- H(+) + diphosphate(3-) + AMP + Leu-tRNA(Leu) <=> L-leucine zwitterion + ATP + tRNA(Leu) in the intracellular. L-Leucine:tRNA(Leu) ligase (AMP-forming) (EC 6.1.1.4), encoded by BARCL_1279 or MetaCyc_GC2L_1331_MONOMER.
- H(+) + diphosphate(3-) + AMP + L-threonyl-tRNA(Thr) <=> L-threonine zwitterion + ATP + tRNA(Thr) in the intracellular. L-Threonine:tRNA(Thr) ligase (AMP-forming) (EC 6.1.1.3), encoded by BARCL_0815 or MetaCyc_GC2L_848_MONOMER.
- H(+) + diphosphate(3-) + AMP + L-tryptophyl-tRNA(Trp) <=> ATP + tRNA(Trp) + L-tryptophan zwitterion in the intracellular. L-Tryptophan -tRNA(Trp) ligase (AMP-forming) (EC 6.1.1.2), encoded by BARCL_0439 or MetaCyc_GC2L_455_MONOMER.
- H(+) + diphosphate(3-) + AMP + L-tyrosyl-tRNA(Tyr) <=> ATP + L-tyrosine zwitterion + tRNA(Tyr) in the intracellular. L-Tyrosine:tRNA(Tyr) ligase (AMP-forming) (EC 6.1.1.1), encoded by BARCL_0745 or MetaCyc_GC2L_772_MONOMER.
- H(+) + diphosphate(3-) + AMP + L-prolyl-tRNA(Pro) <=> L-proline + ATP + tRNA(Pro) in the intracellular. L-proline:tRNA(Pro) ligase (AMP-forming) (EC 6.1.1.15), encoded by BARCL_0732 or MetaCyc_GC2L_759_MONOMER.

Subsystem: Aminoacyl-tRNA biosynthesis